One subsystem of . (ModelSEED/MicrobiomeNotebooks), a genome-scale metabolic model of Veillonella dispar ATCC 17748: 8 reactions and 9 genes.
The model file names no subsystems; reactions are grouped by the subsystem or pathway that their identifiers have in BiGG, VMH, KEGG or MetaCyc, so a group may be only a fragment of its pathway.

reaction | equation | compartment | EC | gene rule | PMID
oxaloacetate carboxy-lyase (pyruvate-forming) | Oxaloacetate + H+ -> CO2 + Pyruvate | cytosol | 1.1.1.38, 1.1.1.40, 4.1.1.112 | NBPJEL_03125 and NBPJEL_01870 | -
ATP:pyruvate,water phosphotransferase | H2O + ATP + Pyruvate -> Phosphate + AMP + Phosphoenolpyruvate + 3 H+ | cytosol | 2.7.9.2 | NBPJEL_04120 | -
Acetyl-CoA:formate C-acetyltransferase | CoA + Pyruvate -> Acetyl-CoA + Formate | cytosol | 2.3.1.54 | NBPJEL_01190 or NBPJEL_01195 | -
(S)-lactaldehyde:NAD+ oxidoreductase | H2O + NAD + L-Lactaldehyde <-> NADH + 2 H+ + L-Lactate | cytosol | 1.2.1.-, 1.2.1.21, 1.2.1.22 | NBPJEL_07385 | -
(S)-malate:NAD+ oxidoreductase (decarboxylating) | NAD + L-Malate -> NADH + CO2 + Pyruvate | cytosol | 1.1.1.38, 1.1.1.39 | NBPJEL_02100 | -
Acetyl phosphate phosphohydrolase | H2O + Acetylphosphate -> Phosphate + Acetate + H+ | cytosol | 3.6.1.7 | NBPJEL_06410 | -
(S)-Malate:NADP+ oxidoreductase(oxaloacetate-decarboxylating) | NADP + L-Malate -> NADPH + CO2 + Pyruvate | cytosol | 1.1.1.40 | NBPJEL_02100 | -
(R)-S-Lactoylglutathione methylglyoxal-lyase (isomerizing) | (R)-S-Lactoylglutathione <-> GSH + 2-Oxopropanal | cytosol | 4.4.1.5 | NBPJEL_07330 | -

Subsystem: Pyruvate metabolism